# Tryptophan metabolism - Helicobacter pylori SNT49
KEGG pathway hen00380
Organism: Helicobacter pylori SNT49 (Prokaryotes > Bacteria > Campylobacterota > Helicobacter)
Genes are placed on KEGG's reference pathway by orthology. The organism may not use every step.
Class: Metabolism > Amino acid metabolism

Reactions
3-Hydroxyanthranilate => Cinnavalininate. 2 3-Hydroxyanthranilate + 4 Oxygen <=> Cinnavalininate + 2 Superoxide + 2 Hydrogen peroxide + 2 H+ (R02670, EC 1.11.1.6). Catalysed by catalase: HPSNT_02495, HPSNT_04525.
(Indol-3-yl)acetamide => Indole-3-acetate. (Indol-3-yl)acetamide + H2O <=> Indole-3-acetate + Ammonia (R03096, EC 3.5.1.4). Catalysed by amidase: amiE (HPSNT_01655).
Acetoacetyl-CoA => Acetyl-CoA. 2 Acetyl-CoA <=> CoA + Acetoacetyl-CoA (R00238, EC 2.3.1.9). Catalysed by acetyl-CoA C-acetyltransferase: HPSNT_03555.
